# Acarbose and validamycin biosynthesis - Aneurinibacillus sp. Ricciae_BoGa-3
KEGG pathway aneu00525
Organism: Aneurinibacillus sp. Ricciae_BoGa-3 (Prokaryotes > Bacteria > Bacilli > Aneurinibacillus)
Derived from the reference map by orthology, which does not show that the pathway is active here.
Only part of this genome's gene assignments is listed here.
Class: Metabolism > Biosynthesis of other secondary metabolites

[Reactions]
* dTDP-glucose => dTDP-4-oxo-6-deoxy-D-glucose. dTDP-glucose <=> dTDP-4-oxo-6-deoxy-D-glucose + H2O (R06513, EC 4.2.1.46). Catalysed by dTDP-glucose 4,6-dehydratase: rfbB (PP175_09770), rfbB (PP175_23860).
